Transport, periplasmatic in Escherichia coli DEC6D (part 1 of 6)
Subsystem of AGORA2 Escherichia coli DEC6D, a genome-scale metabolic model of Escherichia coli DEC6D, version 2.01. It holds 1152 reactions.

reaction | equation | compartment | EC | gene rule | PMID
15DAPtex: 1,5-Diaminopentane diffusion extracellular to periplasm | 1,5-Diaminopentane [extracellular space] <=> 1,5-Diaminopentane [periplasm] | several | - | - | -
CADVtpp: Lysine/Cadaverine antiporter, periplasmatic | 1,5-Diaminopentane [cytosol] + H+ [periplasm] + L-lysine [periplasm] <=> 1,5-Diaminopentane [periplasm] + H+ [cytosol] + L-lysine [cytosol] | several | - | - | -
LYSt2rpp: L-lysine reversible transport via proton symport, periplasmatic | H+ [periplasm] + L-lysine [periplasm] <=> H+ [cytosol] + L-lysine [cytosol] | several | - | - | -
LYSt3pp: L-lysine transport out via proton antiport (cytoplasm to extracellular), periplasmatic | H+ [periplasm] + L-lysine [cytosol] => H+ [cytosol] + L-lysine [periplasm] | several | - | - | -
LYS_Ltex: L-lysine diffusion extracellular to periplasm | L-lysine [extracellular space] <=> L-lysine [periplasm] | several | - | - | -
15DAPtpp: 1,5-Diaminopentane (cadaverine) export, periplasmatic | 1,5-Diaminopentane [cytosol] => 1,5-Diaminopentane [periplasm] | several | - | - | -
1HIBUPGLU_Stex: 1-hydroxy S-ibuprofen-glucuronide diffusion extracellular to periplasm | 1-hydroxy S-ibuprofen-glucuronide [extracellular space] <=> 1-hydroxy S-ibuprofen-glucuronide [periplasm] | several | - | - | -
1HIBUPGLU_St2pp: Glucuronate transport in via proton symport (in),1-hydroxy S-ibuprofen-glucuronide, periplasmatic | 1-hydroxy S-ibuprofen-glucuronide [periplasm] + H+ [periplasm] => 1-hydroxy S-ibuprofen-glucuronide [cytosol] + H+ [cytosol] | several | - | - | -
1HIBUP_Stepp: beta-glucuronidase reaction product export,1-hydroxy S-ibuprofen, periplasmatic | 1-hydroxy S-ibuprofen [cytosol] => 1-hydroxy S-ibuprofen [periplasm] | several | - | - | -
1HIBUP_Stex: 1-hydroxy S-ibuprofen diffusion extracellular to periplasm | 1-hydroxy S-ibuprofen [extracellular space] <=> 1-hydroxy S-ibuprofen [periplasm] | several | - | - | -
1HMDGLUCtex: 1-OH-midazolam-glucuronide diffusion extracellular to periplasm | 1-OH-midazolam-glucuronide [extracellular space] <=> 1-OH-midazolam-glucuronide [periplasm] | several | - | - | -
1HMDGLUCt2pp: Glucuronate transport in via proton symport 1-OH-midazolam-glucuronide, periplasmatic | 1-OH-midazolam-glucuronide [periplasm] + H+ [periplasm] => 1-OH-midazolam-glucuronide [cytosol] + H+ [cytosol] | several | - | - | -
1OHMDZtepp: beta-glucuronidase reaction product export 1-OH-midazolam, periplasmatic | 1-OH-midazolam [cytosol] => 1-OH-midazolam [periplasm] | several | - | - | -
1OHMDZtex: 1-OH-midazolam diffusion extracellular to periplasm | 1-OH-midazolam [extracellular space] <=> 1-OH-midazolam [periplasm] | several | - | - | -
2DDGLCNtex: 2-Dehydro-3-deoxy-D-gluconate diffusion extracellular to periplasm | 2-Dehydro-3-deoxy-D-gluconate [extracellular space] <=> 2-Dehydro-3-deoxy-D-gluconate [periplasm] | several | - | - | -
DDGLCNt2rpp: 2-dehydro-3-deoxy-D-gluconate transport via proton symport, reversible, periplasmatic | 2-Dehydro-3-deoxy-D-gluconate [periplasm] + H+ [periplasm] <=> 2-Dehydro-3-deoxy-D-gluconate [cytosol] + H+ [cytosol] | several | - | - | -
2DMMQ8tex: 2-Demethylmenaquinone 8 diffusion extracellular to periplasm | 2-Demethylmenaquinone 8 [extracellular space] <=> 2-Demethylmenaquinone 8 [periplasm] | several | - | - | -
2DMMQ8abcpp: 2-Demethylmenaquinone 8 uptake via ABC transporter, periplasmatic | 2-Demethylmenaquinone 8 [periplasm] + ATP [cytosol] + H2O [cytosol] => 2-Demethylmenaquinone 8 [cytosol] + ADP [cytosol] + H+ [cytosol] + phosphate [cytosol] | several | - | - | -
2HATVACIDGLUCtex: 2-hydroxy-atorvastatin-acyl-glucuronide diffusion extracellular to periplasm | 2-hydroxy-atorvastatin-acyl-glucuronide [extracellular space] <=> 2-hydroxy-atorvastatin-acyl-glucuronide [periplasm] | several | - | - | -
2HATVACIDGLUCt2pp: Glucuronate transport in via proton symport 2-hydroxy-atorvastatin-acyl-glucuronide, periplasmatic | 2-hydroxy-atorvastatin-acyl-glucuronide [periplasm] + H+ [periplasm] => 2-hydroxy-atorvastatin-acyl-glucuronide [cytosol] + H+ [cytosol] | several | - | - | -
2HATVACIDtepp: beta-glucuronidase reaction product export 2-hydroxy-atorvastatin-acid / ortho-hydroxy-atorvastatin acid, periplasmatic | 2-hydroxy-atorvastatin-acid / ortho-hydroxy-atorvastatin acid [cytosol] => 2-hydroxy-atorvastatin-acid / ortho-hydroxy-atorvastatin acid [periplasm] | several | - | - | -
2HATVACIDtex: 2-hydroxy-atorvastatin-acid / ortho-hydroxy-atorvastatin acid diffusion extracellular to periplasm | 2-hydroxy-atorvastatin-acid / ortho-hydroxy-atorvastatin acid [extracellular space] <=> 2-hydroxy-atorvastatin-acid / ortho-hydroxy-atorvastatin acid [periplasm] | several | - | - | -
2HATVLACGLUCtex: 2-hydroxy-atorvastatin-lactone-glucuronide diffusion extracellular to periplasm | 2-hydroxy-atorvastatin-lactone-glucuronide [extracellular space] <=> 2-hydroxy-atorvastatin-lactone-glucuronide [periplasm] | several | - | - | -
2HATVLACGLUCt2pp: Glucuronate transport in via proton symport 2-hydroxy-atorvastatin-lactone-glucuronide, periplasmatic | 2-hydroxy-atorvastatin-lactone-glucuronide [periplasm] + H+ [periplasm] => 2-hydroxy-atorvastatin-lactone-glucuronide [cytosol] + H+ [cytosol] | several | - | - | -
2HATVLACtepp: beta-glucuronidase reaction product export 2-hydroxy-atorvastatin-lactone / ortho-hydroxy-atorvastatin lactone, periplasmatic | 2-hydroxy-atorvastatin-lactone / ortho-hydroxy-atorvastatin lactone [cytosol] => 2-hydroxy-atorvastatin-lactone / ortho-hydroxy-atorvastatin lactone [periplasm] | several | - | - | -
2HATVLACtex: 2-hydroxy-atorvastatin-lactone / ortho-hydroxy-atorvastatin lactone diffusion extracellular to periplasm | 2-hydroxy-atorvastatin-lactone / ortho-hydroxy-atorvastatin lactone [extracellular space] <=> 2-hydroxy-atorvastatin-lactone / ortho-hydroxy-atorvastatin lactone [periplasm] | several | - | - | -
2HIBUPGLU_Stex: 2-hydroxy S-ibuprofen-glucuronide diffusion extracellular to periplasm | 2-hydroxy S-ibuprofen-glucuronide [extracellular space] <=> 2-hydroxy S-ibuprofen-glucuronide [periplasm] | several | - | - | -
2HIBUPGLU_St2pp: Glucuronate transport in via proton symport (in),2-hydroxy S-ibuprofen-glucuronide, periplasmatic | 2-hydroxy S-ibuprofen-glucuronide [periplasm] + H+ [periplasm] => 2-hydroxy S-ibuprofen-glucuronide [cytosol] + H+ [cytosol] | several | - | - | -
2HIBUP_Stepp: beta-glucuronidase reaction product export,2-hydroxy-S-ibuprofen, periplasmatic | 2-hydroxy-S-ibuprofen [cytosol] => 2-hydroxy-S-ibuprofen [periplasm] | several | - | - | -
2HIBUP_Stex: 2-hydroxy-S-ibuprofen diffusion extracellular to periplasm | 2-hydroxy-S-ibuprofen [extracellular space] <=> 2-hydroxy-S-ibuprofen [periplasm] | several | - | - | -
2HYOXPLACtex: 2-Hydroxyphenylacetate diffusion extracellular to periplasm | 2-Hydroxyphenylacetate [extracellular space] <=> 2-Hydroxyphenylacetate [periplasm] | several | - | - | -
2HYOXPLACt2rpp: 2-Hydroxyphenylacetate transport in via proton symport reversible, periplasmatic | 2-Hydroxyphenylacetate [periplasm] + H+ [periplasm] <=> 2-Hydroxyphenylacetate [cytosol] + H+ [cytosol] | several | - | - | -
2OBUTtex: 2-Oxobutanoate diffusion extracellular to periplasm | 2-Oxobutanoate [extracellular space] <=> 2-Oxobutanoate [periplasm] | several | - | - | -
2OBUTt2rpp: 2-Oxobutanoate transport via proton symport, reversible, periplasmatic | 2-Oxobutanoate [periplasm] + H+ [periplasm] <=> 2-Oxobutanoate [cytosol] + H+ [cytosol] | several | - | - | -
2OH_CBZ_GLCtex: 2-Hydroxy Carbamazepine Glucuronide diffusion extracellular to periplasm | 2-Hydroxy Carbamazepine Glucuronide [extracellular space] <=> 2-Hydroxy Carbamazepine Glucuronide [periplasm] | several | - | - | -
2OH_CBZ_GLCt2pp: Glucuronate transport in via proton symport 2-Hydroxy Carbamazepine Glucuronide, periplasmatic | 2-Hydroxy Carbamazepine Glucuronide [periplasm] + H+ [periplasm] => 2-Hydroxy Carbamazepine Glucuronide [cytosol] + H+ [cytosol] | several | - | - | -
2OH_CBZtepp: beta-glucuronidase reaction product export 2-Hydroxycarbamazepine, periplasmatic | 2-Hydroxycarbamazepine [cytosol] => 2-Hydroxycarbamazepine [periplasm] | several | - | - | -
2OH_CBZtex: 2-Hydroxycarbamazepine diffusion extracellular to periplasm | 2-Hydroxycarbamazepine [extracellular space] <=> 2-Hydroxycarbamazepine [periplasm] | several | - | - | -
2OH_MTZ_GLCtex: 2-Hydroxymetronidazole Glucuronide diffusion extracellular to periplasm | 2-Hydroxymetronidazole Glucuronide [extracellular space] <=> 2-Hydroxymetronidazole Glucuronide [periplasm] | several | - | - | -
2OH_MTZ_GLCt2pp: Glucuronate transport in via proton symport 2-Hydroxymetronidazole Glucuronide, periplasmatic | 2-Hydroxymetronidazole Glucuronide [periplasm] + H+ [periplasm] => 2-Hydroxymetronidazole Glucuronide [cytosol] + H+ [cytosol] | several | - | - | -
2OH_MTZtepp: beta-glucuronidase reaction product export 2-Hydroxymetronidazole, periplasmatic | 2-Hydroxymetronidazole [cytosol] => 2-Hydroxymetronidazole [periplasm] | several | - | - | -
2OH_MTZtex: 2-Hydroxymetronidazole diffusion extracellular to periplasm | 2-Hydroxymetronidazole [extracellular space] <=> 2-Hydroxymetronidazole [periplasm] | several | - | - | -
34DHPHAtex: (3,4-dihydroxyphenyl)acetate diffusion extracellular to periplasm | (3,4-dihydroxyphenyl)acetate [extracellular space] <=> (3,4-dihydroxyphenyl)acetate [periplasm] | several | - | - | -
34DHPHAt2rpp: (3,4-dihydroxyphenyl)acetate transport in via proton symport reversible, periplasmatic | (3,4-dihydroxyphenyl)acetate [periplasm] + H+ [periplasm] <=> (3,4-dihydroxyphenyl)acetate [cytosol] + H+ [cytosol] | several | - | - | -
34DHPHEtex: L-dopa diffusion extracellular to periplasm | L-dopa [extracellular space] <=> L-dopa [periplasm] | several | - | - | -
DOPA34DHPHEtpp: L-Dopa/Dopamine antiport, periplasmatic | L-dopa [periplasm] + Dopamine [cytosol] <=> L-dopa [cytosol] + Dopamine [periplasm] | several | - | - | -
DOPAtex: Dopamine diffusion extracellular to periplasm | Dopamine [extracellular space] <=> Dopamine [periplasm] | several | - | - | -
3HIBUPGLU_Stex: 3-hydroxy S-ibuprofen-glucuronide diffusion extracellular to periplasm | 3-hydroxy S-ibuprofen-glucuronide [extracellular space] <=> 3-hydroxy S-ibuprofen-glucuronide [periplasm] | several | - | - | -
3HIBUPGLU_St2pp: Glucuronate transport in via proton symport (in),3-hydroxy S-ibuprofen-glucuronide, periplasmatic | 3-hydroxy S-ibuprofen-glucuronide [periplasm] + H+ [periplasm] => 3-hydroxy S-ibuprofen-glucuronide [cytosol] + H+ [cytosol] | several | - | - | -
3HIBUP_Stepp: beta-glucuronidase reaction product export,3-hydroxy S-ibuprofen, periplasmatic | 3-hydroxy S-ibuprofen [cytosol] => 3-hydroxy S-ibuprofen [periplasm] | several | - | - | -
3HIBUP_Stex: 3-hydroxy S-ibuprofen diffusion extracellular to periplasm | 3-hydroxy S-ibuprofen [extracellular space] <=> 3-hydroxy S-ibuprofen [periplasm] | several | - | - | -
3HPHACtex: 3-Hydroxyphenylacetate diffusion extracellular to periplasm | 3-Hydroxyphenylacetate [extracellular space] <=> 3-Hydroxyphenylacetate [periplasm] | several | - | - | -
33HPHACt2rpp: 3-Hydroxyphenylacetate transport in via proton symport reversible, periplasmatic | 3-Hydroxyphenylacetate [periplasm] + H+ [periplasm] <=> 3-Hydroxyphenylacetate [cytosol] + H+ [cytosol] | several | - | - | -
3MEACMPtepp: beta-glucuronidase reaction product export 3-methoxy-acetaminophen, periplasmatic | 3-methoxy-acetaminophen [cytosol] => 3-methoxy-acetaminophen [periplasm] | several | - | - | -
3MEACMPtex: 3-methoxy-acetaminophen diffusion extracellular to periplasm | 3-methoxy-acetaminophen [extracellular space] <=> 3-methoxy-acetaminophen [periplasm] | several | - | - | -
3OH_CBZ_GLCtex: 3-Hydroxy Carbamazepine Glucuronide diffusion extracellular to periplasm | 3-Hydroxy Carbamazepine Glucuronide [extracellular space] <=> 3-Hydroxy Carbamazepine Glucuronide [periplasm] | several | - | - | -
3OH_CBZ_GLCt2pp: Glucuronate transport in via proton symport 3-Hydroxy Carbamazepine Glucuronide, periplasmatic | 3-Hydroxy Carbamazepine Glucuronide [periplasm] + H+ [periplasm] => 3-Hydroxy Carbamazepine Glucuronide [cytosol] + H+ [cytosol] | several | - | - | -
3OH_CBZtepp: beta-glucuronidase reaction product export 3-Hydroxycarbamazepine, periplasmatic | 3-Hydroxycarbamazepine [cytosol] => 3-Hydroxycarbamazepine [periplasm] | several | - | - | -
3OH_CBZtex: 3-Hydroxycarbamazepine diffusion extracellular to periplasm | 3-Hydroxycarbamazepine [extracellular space] <=> 3-Hydroxycarbamazepine [periplasm] | several | - | - | -
3OH_DLOR_GLCtex: 3-Hydroxydesloratadine Glucuronide diffusion extracellular to periplasm | 3-Hydroxydesloratadine Glucuronide [extracellular space] <=> 3-Hydroxydesloratadine Glucuronide [periplasm] | several | - | - | -
3OH_DLOR_GLCt2pp: Glucuronate transport in via proton symport 3-Hydroxydesloratadine Glucuronide, periplasmatic | 3-Hydroxydesloratadine Glucuronide [periplasm] + H+ [periplasm] => 3-Hydroxydesloratadine Glucuronide [cytosol] + H+ [cytosol] | several | - | - | -
3OH_DLORtepp: beta-glucuronidase reaction product export 3-Hydroxydesloratadine, periplasmatic | 3-Hydroxydesloratadine [cytosol] => 3-Hydroxydesloratadine [periplasm] | several | - | - | -
3OH_DLORtex: 3-Hydroxydesloratadine diffusion extracellular to periplasm | 3-Hydroxydesloratadine [extracellular space] <=> 3-Hydroxydesloratadine [periplasm] | several | - | - | -
3OH_MDEA_GLCtex: 3-Hydroxy N-Desethylamiodarone Glucuronide (3-Hydroxy_MDEA_Glc) (M15) diffusion extracellular to periplasm | 3-Hydroxy N-Desethylamiodarone Glucuronide (3-Hydroxy_MDEA_Glc) (M15) [extracellular space] <=> 3-Hydroxy N-Desethylamiodarone Glucuronide (3-Hydroxy_MDEA_Glc) (M15) [periplasm] | several | - | - | -
3OH_MDEA_GLCt2pp: Glucuronate transport in via proton symport 3-Hydroxy N-Desethylamiodarone Glucuronide (3-Hydroxy_MDEA_Glc) (M15), periplasmatic | 3-Hydroxy N-Desethylamiodarone Glucuronide (3-Hydroxy_MDEA_Glc) (M15) [periplasm] + H+ [periplasm] => 3-Hydroxy N-Desethylamiodarone Glucuronide (3-Hydroxy_MDEA_Glc) (M15) [cytosol] + H+ [cytosol] | several | - | - | -
3OH_MDEAtepp: beta-glucuronidase reaction product export 3-Hydroxy N-Desethylamiodarone (3-Hydroxy_MDEA) (M8), periplasmatic | 3-Hydroxy N-Desethylamiodarone (3-Hydroxy_MDEA) (M8) [cytosol] => 3-Hydroxy N-Desethylamiodarone (3-Hydroxy_MDEA) (M8) [periplasm] | several | - | - | -
3OH_MDEAtex: 3-Hydroxy N-Desethylamiodarone (3-Hydroxy_MDEA) (M8) diffusion extracellular to periplasm | 3-Hydroxy N-Desethylamiodarone (3-Hydroxy_MDEA) (M8) [extracellular space] <=> 3-Hydroxy N-Desethylamiodarone (3-Hydroxy_MDEA) (M8) [periplasm] | several | - | - | -
3OH_MXN_GLCtex: 3-Hydroxymorphinan O-Glucuronide diffusion extracellular to periplasm | 3-Hydroxymorphinan O-Glucuronide [extracellular space] <=> 3-Hydroxymorphinan O-Glucuronide [periplasm] | several | - | - | -
3OH_MXN_GLCt2pp: Glucuronate transport in via proton symport 3-Hydroxymorphinan O-Glucuronide, periplasmatic | 3-Hydroxymorphinan O-Glucuronide [periplasm] + H+ [periplasm] => 3-Hydroxymorphinan O-Glucuronide [cytosol] + H+ [cytosol] | several | - | - | -
3OH_MXNtepp: beta-glucuronidase reaction product export 3-Hydroxymorphinan, periplasmatic | 3-Hydroxymorphinan [cytosol] => 3-Hydroxymorphinan [periplasm] | several | - | - | -
3OH_MXNtex: 3-Hydroxymorphinan diffusion extracellular to periplasm | 3-Hydroxymorphinan [extracellular space] <=> 3-Hydroxymorphinan [periplasm] | several | - | - | -
4ABUTtex: 4-Aminobutanoate diffusion extracellular to periplasm | 4-Aminobutanoate [extracellular space] <=> 4-Aminobutanoate [periplasm] | several | - | - | -
ABUTt2pp: 4-aminobutyrate reversible transport in via proton symport, irreversible, periplasmatic | 4-Aminobutanoate [periplasm] + H+ [periplasm] => 4-Aminobutanoate [cytosol] + H+ [cytosol] | several | - | - | -
GLUABUTt7pp: 4-aminobutyrate/glutamate antiport, periplasmatic | 4-Aminobutanoate [cytosol] + L-glutamate [periplasm] <=> 4-Aminobutanoate [periplasm] + L-glutamate [cytosol] | several | - | - | -
4ABZtex: 4-Aminobenzoate diffusion extracellular to periplasm | 4-Aminobenzoate [extracellular space] <=> 4-Aminobenzoate [periplasm] | several | - | - | -
4ABZt2pp: 4-aminobenzoic acid transport via proton symport, periplasmatic | 4-Aminobenzoate [periplasm] + H+ [periplasm] => 4-Aminobenzoate [cytosol] + H+ [cytosol] | several | - | - | -
4DH_TPNO_1GLCtex: 4-Dehydroxytempol 1-O-Glucuronide diffusion extracellular to periplasm | 4-Dehydroxytempol 1-O-Glucuronide [extracellular space] <=> 4-Dehydroxytempol 1-O-Glucuronide [periplasm] | several | - | - | -
4DH_TPNO_1GLCt2pp: Glucuronate transport in via proton symport 4-Dehydroxytempol 1-O-Glucuronide, periplasmatic | 4-Dehydroxytempol 1-O-Glucuronide [periplasm] + H+ [periplasm] => 4-Dehydroxytempol 1-O-Glucuronide [cytosol] + H+ [cytosol] | several | - | - | -
4DH_TPNOtepp: beta-glucuronidase reaction product export 4-Dehydroxytempol, periplasmatic | 4-Dehydroxytempol [cytosol] => 4-Dehydroxytempol [periplasm] | several | - | - | -
4DH_TPNOtex: 4-Dehydroxytempol diffusion extracellular to periplasm | 4-Dehydroxytempol [extracellular space] <=> 4-Dehydroxytempol [periplasm] | several | - | - | -
4HMDGLUCtex: 4-OH-midazolam-glucuronide diffusion extracellular to periplasm | 4-OH-midazolam-glucuronide [extracellular space] <=> 4-OH-midazolam-glucuronide [periplasm] | several | - | - | -
4HMDGLUCt2pp: Glucuronate transport in via proton symport 4-OH-midazolam-glucuronide, periplasmatic | 4-OH-midazolam-glucuronide [periplasm] + H+ [periplasm] => 4-OH-midazolam-glucuronide [cytosol] + H+ [cytosol] | several | - | - | -
4HOXPACDtex: (4-hydroxyphenyl)acetaldehyde diffusion extracellular to periplasm | (4-hydroxyphenyl)acetaldehyde [extracellular space] <=> (4-hydroxyphenyl)acetaldehyde [periplasm] | several | - | - | -
4HOXPACDt2rpp: (4-hydroxyphenyl)acetaldehyde transport in via proton symport reversible, periplasmatic | (4-hydroxyphenyl)acetaldehyde [periplasm] + H+ [periplasm] <=> (4-hydroxyphenyl)acetaldehyde [cytosol] + H+ [cytosol] | several | - | - | -
4OHMDZtepp: beta-glucuronidase reaction product export 4-OH-midazolam, periplasmatic | 4-OH-midazolam [cytosol] => 4-OH-midazolam [periplasm] | several | - | - | -
4OHMDZtex: 4-OH-midazolam diffusion extracellular to periplasm | 4-OH-midazolam [extracellular space] <=> 4-OH-midazolam [periplasm] | several | - | - | -
4OH_DCF_GLCtex: 4-Hydroxydiclofenac Glucuronide diffusion extracellular to periplasm | 4-Hydroxydiclofenac Glucuronide [extracellular space] <=> 4-Hydroxydiclofenac Glucuronide [periplasm] | several | - | - | -
4OH_DCF_GLCt2pp: Glucuronate transport in via proton symport 4-Hydroxydiclofenac Glucuronide, periplasmatic | 4-Hydroxydiclofenac Glucuronide [periplasm] + H+ [periplasm] => 4-Hydroxydiclofenac Glucuronide [cytosol] + H+ [cytosol] | several | - | - | -
4OH_DCFtepp: beta-glucuronidase reaction product export 4-Hydroxydiclofenac, periplasmatic | 4-Hydroxydiclofenac [cytosol] => 4-Hydroxydiclofenac [periplasm] | several | - | - | -
4OH_DCFtex: 4-Hydroxydiclofenac diffusion extracellular to periplasm | 4-Hydroxydiclofenac [extracellular space] <=> 4-Hydroxydiclofenac [periplasm] | several | - | - | -
4OH_KP_GLCtex: 4-Hydroxybenzyl Ketoprofen Glucuronide diffusion extracellular to periplasm | 4-Hydroxybenzyl Ketoprofen Glucuronide [extracellular space] <=> 4-Hydroxybenzyl Ketoprofen Glucuronide [periplasm] | several | - | - | -
4OH_KP_GLCt2pp: Glucuronate transport in via proton symport 4-Hydroxybenzyl Ketoprofen Glucuronide, periplasmatic | 4-Hydroxybenzyl Ketoprofen Glucuronide [periplasm] + H+ [periplasm] => 4-Hydroxybenzyl Ketoprofen Glucuronide [cytosol] + H+ [cytosol] | several | - | - | -
4OH_KPtepp: beta-glucuronidase reaction product export 4-Hydroxybenzyl Ketoprofen, periplasmatic | 4-Hydroxybenzyl Ketoprofen [cytosol] => 4-Hydroxybenzyl Ketoprofen [periplasm] | several | - | - | -
4OH_KPtex: 4-Hydroxybenzyl Ketoprofen diffusion extracellular to periplasm | 4-Hydroxybenzyl Ketoprofen [extracellular space] <=> 4-Hydroxybenzyl Ketoprofen [periplasm] | several | - | - | -
4OH_LEVOLE_GLCtex: 4-Hydroxy Levamisole Glucuronide diffusion extracellular to periplasm | 4-Hydroxy Levamisole Glucuronide [extracellular space] <=> 4-Hydroxy Levamisole Glucuronide [periplasm] | several | - | - | -
4OH_LEVOLE_GLCt2pp: Glucuronate transport in via proton symport 4-Hydroxy Levamisole Glucuronide, periplasmatic | 4-Hydroxy Levamisole Glucuronide [periplasm] + H+ [periplasm] => 4-Hydroxy Levamisole Glucuronide [cytosol] + H+ [cytosol] | several | - | - | -
4OH_LEVOLEtepp: beta-glucuronidase reaction product export 4-Hydroxy Levamisole (M1), periplasmatic | 4-Hydroxy Levamisole (M1) [cytosol] => 4-Hydroxy Levamisole (M1) [periplasm] | several | - | - | -
4OH_LEVOLEtex: 4-Hydroxy Levamisole (M1) diffusion extracellular to periplasm | 4-Hydroxy Levamisole (M1) [extracellular space] <=> 4-Hydroxy Levamisole (M1) [periplasm] | several | - | - | -
4OH_METH_GLCtex: 4-Hydroxymethamphetamine Glucuronide diffusion extracellular to periplasm | 4-Hydroxymethamphetamine Glucuronide [extracellular space] <=> 4-Hydroxymethamphetamine Glucuronide [periplasm] | several | - | - | -
4OH_METH_GLCt2pp: Glucuronate transport in via proton symport 4-Hydroxymethamphetamine Glucuronide, periplasmatic | 4-Hydroxymethamphetamine Glucuronide [periplasm] + H+ [periplasm] => 4-Hydroxymethamphetamine Glucuronide [cytosol] + H+ [cytosol] | several | - | - | -
4OH_METHtepp: beta-glucuronidase reaction product export 4-Hydroxymethamphetamine, periplasmatic | 4-Hydroxymethamphetamine [cytosol] => 4-Hydroxymethamphetamine [periplasm] | several | - | - | -
4OH_METHtex: 4-Hydroxymethamphetamine diffusion extracellular to periplasm | 4-Hydroxymethamphetamine [extracellular space] <=> 4-Hydroxymethamphetamine [periplasm] | several | - | - | -
4OH_PROPL_GLCtex: 4-Hydroxypropranolol Glucuronide diffusion extracellular to periplasm | 4-Hydroxypropranolol Glucuronide [extracellular space] <=> 4-Hydroxypropranolol Glucuronide [periplasm] | several | - | - | -
4OH_PROPL_GLCt2pp: Glucuronate transport in via proton symport 4-Hydroxypropranolol Glucuronide, periplasmatic | 4-Hydroxypropranolol Glucuronide [periplasm] + H+ [periplasm] => 4-Hydroxypropranolol Glucuronide [cytosol] + H+ [cytosol] | several | - | - | -
4OH_PROPLtepp: beta-glucuronidase reaction product export 4-Hydroxypropanolol, periplasmatic | 4-Hydroxypropanolol [cytosol] => 4-Hydroxypropanolol [periplasm] | several | - | - | -
4OH_PROPLtex: 4-Hydroxypropanolol diffusion extracellular to periplasm | 4-Hydroxypropanolol [extracellular space] <=> 4-Hydroxypropanolol [periplasm] | several | - | - | -
4OH_TRZ_GLCtex: 4-Hydroxy Triazolam Glucuronide diffusion extracellular to periplasm | 4-Hydroxy Triazolam Glucuronide [extracellular space] <=> 4-Hydroxy Triazolam Glucuronide [periplasm] | several | - | - | -
4OH_TRZ_GLCt2pp: Glucuronate transport in via proton symport 4-Hydroxy Triazolam Glucuronide, periplasmatic | 4-Hydroxy Triazolam Glucuronide [periplasm] + H+ [periplasm] => 4-Hydroxy Triazolam Glucuronide [cytosol] + H+ [cytosol] | several | - | - | -
4OH_TRZtepp: beta-glucuronidase reaction product export 4-Hydroxytriazolam, periplasmatic | 4-Hydroxytriazolam [cytosol] => 4-Hydroxytriazolam [periplasm] | several | - | - | -
4OH_TRZtex: 4-Hydroxytriazolam diffusion extracellular to periplasm | 4-Hydroxytriazolam [extracellular space] <=> 4-Hydroxytriazolam [periplasm] | several | - | - | -
4OH_VCZ_GLCtex: 4-Hydroxyvoriconazole Glucuronide diffusion extracellular to periplasm | 4-Hydroxyvoriconazole Glucuronide [extracellular space] <=> 4-Hydroxyvoriconazole Glucuronide [periplasm] | several | - | - | -
4OH_VCZ_GLCt2pp: Glucuronate transport in via proton symport 4-Hydroxyvoriconazole Glucuronide, periplasmatic | 4-Hydroxyvoriconazole Glucuronide [periplasm] + H+ [periplasm] => 4-Hydroxyvoriconazole Glucuronide [cytosol] + H+ [cytosol] | several | - | - | -
4OH_VCZtepp: beta-glucuronidase reaction product export 4-Hydroxyvoriconazole, periplasmatic | 4-Hydroxyvoriconazole [cytosol] => 4-Hydroxyvoriconazole [periplasm] | several | - | - | -
4OH_VCZtex: 4-Hydroxyvoriconazole diffusion extracellular to periplasm | 4-Hydroxyvoriconazole [extracellular space] <=> 4-Hydroxyvoriconazole [periplasm] | several | - | - | -
5ASAtex: 5-aminosalicylic acid (Mesalamine) diffusion extracellular to periplasm | 5-Aminosalicylic Acid (Mesalamine) [extracellular space] <=> 5-Aminosalicylic Acid (Mesalamine) [periplasm] | several | - | - | -
5ASAppp: 5-aminosalicylic acid permease, periplasmatic | 5-Aminosalicylic Acid (Mesalamine) [periplasm] <=> 5-Aminosalicylic Acid (Mesalamine) [cytosol] | several | - | - | -
5FURAtex: 5-Fluorouracil diffusion extracellular to periplasm | 5-Fluorouracil [extracellular space] <=> 5-Fluorouracil [periplasm] | several | - | - | -
5FURAtpp: 5-Fluorouracil transport via Faciliated Diffusion, periplasmatic | 5-Fluorouracil [periplasm] <=> 5-Fluorouracil [cytosol] | several | - | - | -
5MTHFtex: 5-Methyltetrahydrofolate diffusion extracellular to periplasm | 5-Methyltetrahydrofolate [extracellular space] <=> 5-Methyltetrahydrofolate [periplasm] | several | - | - | -
5OHFVSGLUtex: 5-hydroxy-fluvastatin-glucuronide diffusion extracellular to periplasm | 5-hydroxy-fluvastatin-glucuronide [extracellular space] <=> 5-hydroxy-fluvastatin-glucuronide [periplasm] | several | - | - | -
5OHFVSGLUt2pp: Glucuronate transport in via proton symport 5-hydroxy-fluvastatin-glucuronide, periplasmatic | 5-hydroxy-fluvastatin-glucuronide [periplasm] + H+ [periplasm] => 5-hydroxy-fluvastatin-glucuronide [cytosol] + H+ [cytosol] | several | - | - | -
5OHFVStepp: beta-glucuronidase reaction product export 5-hydroxy-fluvastatin, periplasmatic | 5-hydroxy-fluvastatin [cytosol] => 5-hydroxy-fluvastatin [periplasm] | several | - | - | -
5OHFVStex: 5-hydroxy-fluvastatin diffusion extracellular to periplasm | 5-hydroxy-fluvastatin [extracellular space] <=> 5-hydroxy-fluvastatin [periplasm] | several | - | - | -
5OH_SULFP_GLCtex: 5-Hydroxy-Sulfapyridine-O-Glucuronide diffusion extracellular to periplasm | 5-Hydroxy-Sulfapyridine-O-Glucuronide [extracellular space] <=> 5-Hydroxy-Sulfapyridine-O-Glucuronide [periplasm] | several | - | - | -
5OH_SULFP_GLCt2pp: Glucuronate transport in via proton symport 5-Hydroxy-Sulfapyridine-O-Glucuronide, periplasmatic | 5-Hydroxy-Sulfapyridine-O-Glucuronide [periplasm] + H+ [periplasm] => 5-Hydroxy-Sulfapyridine-O-Glucuronide [cytosol] + H+ [cytosol] | several | - | - | -
5OH_SULFPtepp: beta-glucuronidase reaction product export 5-Hydroxy-Sulfapyridine, periplasmatic | 5-Hydroxy-Sulfapyridine [cytosol] => 5-Hydroxy-Sulfapyridine [periplasm] | several | - | - | -
5OH_SULFPtex: 5-Hydroxy-Sulfapyridine diffusion extracellular to periplasm | 5-Hydroxy-Sulfapyridine [extracellular space] <=> 5-Hydroxy-Sulfapyridine [periplasm] | several | - | - | -
6BHGLZGLCtex: 6-beta-OH-gliclazide-glucuronide diffusion extracellular to periplasm | 6-beta-OH-gliclazide-glucuronide [extracellular space] <=> 6-beta-OH-gliclazide-glucuronide [periplasm] | several | - | - | -
6BHGLZGLCt2pp: Glucuronate transport in via proton symport 6-beta-OH-gliclazide-glucuronide, periplasmatic | 6-beta-OH-gliclazide-glucuronide [periplasm] + H+ [periplasm] => 6-beta-OH-gliclazide-glucuronide [cytosol] + H+ [cytosol] | several | - | - | -
6BHGLZtepp: beta-glucuronidase reaction product export 6-beta-OH-gliclazide, periplasmatic | 6-beta-OH-gliclazide [cytosol] => 6-beta-OH-gliclazide [periplasm] | several | - | - | -
6BHGLZtex: 6-beta-OH-gliclazide diffusion extracellular to periplasm | 6-beta-OH-gliclazide [extracellular space] <=> 6-beta-OH-gliclazide [periplasm] | several | - | - | -
6OHFVSGLUtex: 6-hydroxy-fluvastatin-glucuronide diffusion extracellular to periplasm | 6-hydroxy-fluvastatin-glucuronide [extracellular space] <=> 6-hydroxy-fluvastatin-glucuronide [periplasm] | several | - | - | -
6OHFVSGLUt2pp: Glucuronate transport in via proton symport 6-hydroxy-fluvastatin-glucuronide, periplasmatic | 6-hydroxy-fluvastatin-glucuronide [periplasm] + H+ [periplasm] => 6-hydroxy-fluvastatin-glucuronide [cytosol] + H+ [cytosol] | several | - | - | -
6OHFVStepp: beta-glucuronidase reaction product export 6-hydroxy-fluvastatin, periplasmatic | 6-hydroxy-fluvastatin [cytosol] => 6-hydroxy-fluvastatin [periplasm] | several | - | - | -
6OHFVStex: 6-hydroxy-fluvastatin diffusion extracellular to periplasm | 6-hydroxy-fluvastatin [extracellular space] <=> 6-hydroxy-fluvastatin [periplasm] | several | - | - | -
7A_CZPtex: 7-Aminoclonazepam diffusion extracellular to periplasm | 7-Aminoclonazepam [extracellular space] <=> 7-Aminoclonazepam [periplasm] | several | - | - | -
7BHGLZGLCtex: 7-beta-OH-gliclazide-glucuronide diffusion extracellular to periplasm | 7-beta-OH-gliclazide-glucuronide [extracellular space] <=> 7-beta-OH-gliclazide-glucuronide [periplasm] | several | - | - | -
7BHGLZGLCt2pp: Glucuronate transport in via proton symport (in),7-beta-OH-gliclazide-glucuronide, periplasmatic | 7-beta-OH-gliclazide-glucuronide [periplasm] + H+ [periplasm] => 7-beta-OH-gliclazide-glucuronide [cytosol] + H+ [cytosol] | several | - | - | -
7BHGLZtepp: beta-glucuronidase reaction product export,7-beta-OH-gliclazide, periplasmatic | 7-beta-OH-gliclazide [cytosol] => 7-beta-OH-gliclazide [periplasm] | several | - | - | -
7BHGLZtex: 7-beta-OH-gliclazide diffusion extracellular to periplasm | 7-beta-OH-gliclazide [extracellular space] <=> 7-beta-OH-gliclazide [periplasm] | several | - | - | -
7DHCDCHOLtex: 7-Dehydrochenodeoxycholate diffusion extracellular to periplasm | 7-Dehydrochenodeoxycholate [extracellular space] <=> 7-Dehydrochenodeoxycholate [periplasm] | several | - | - | -
7OCHOLATEtex: 3alpha,12alpha-Dihydroxy-7-oxo-5beta-cholanate diffusion extracellular to periplasm | 3alpha,12alpha-Dihydroxy-7-oxo-5beta-cholanate [extracellular space] <=> 3alpha,12alpha-Dihydroxy-7-oxo-5beta-cholanate [periplasm] | several | - | - | -
BIACt4pp: Bile acid transport, 7-Dehydrocholate, periplasmatic | 3alpha,12alpha-Dihydroxy-7-oxo-5beta-cholanate [periplasm] + H+ [periplasm] <=> 3alpha,12alpha-Dihydroxy-7-oxo-5beta-cholanate [cytosol] + H+ [cytosol] | several | - | - | -
7OH_EFV_GLCtex: 7-hydroxy-Efavirenz Glucuronide diffusion extracellular to periplasm | 7-hydroxy-Efavirenz Glucuronide [extracellular space] <=> 7-hydroxy-Efavirenz Glucuronide [periplasm] | several | - | - | -
7OH_EFV_GLCt2pp: Glucuronate transport in via proton symport 7-hydroxy-Efavirenz Glucuronide, periplasmatic | 7-hydroxy-Efavirenz Glucuronide [periplasm] + H+ [periplasm] => 7-hydroxy-Efavirenz Glucuronide [cytosol] + H+ [cytosol] | several | - | - | -
7OH_EFVtepp: beta-glucuronidase reaction product export 7-hydroxy-Efavirenz, periplasmatic | 7-hydroxy-Efavirenz [cytosol] => 7-hydroxy-Efavirenz [periplasm] | several | - | - | -
7OH_EFVtex: 7-hydroxy-Efavirenz diffusion extracellular to periplasm | 7-hydroxy-Efavirenz [extracellular space] <=> 7-hydroxy-Efavirenz [periplasm] | several | - | - | -
814DIOH_EFV_GLCtex: 8,14-Dihydroxyefavirenz Glucuronide diffusion extracellular to periplasm | 8,14-Dihydroxyefavirenz Glucuronide [extracellular space] <=> 8,14-Dihydroxyefavirenz Glucuronide [periplasm] | several | - | - | -
814DIOH_EFV_GLCt2pp: Glucuronate transport in via proton symport 8 14-Dihydroxyefavirenz Glucuronide, periplasmatic | 8,14-Dihydroxyefavirenz Glucuronide [periplasm] + H+ [periplasm] => 8,14-Dihydroxyefavirenz Glucuronide [cytosol] + H+ [cytosol] | several | - | - | -
814DIOH_EFVtepp: beta-glucuronidase reaction product export 8 14-Dihydroxyefavirenz, periplasmatic | 8,14-Dihydroxyefavirenz [cytosol] => 8,14-Dihydroxyefavirenz [periplasm] | several | - | - | -
814DIOH_EFVtex: 8,14-Dihydroxyefavirenz diffusion extracellular to periplasm | 8,14-Dihydroxyefavirenz [extracellular space] <=> 8,14-Dihydroxyefavirenz [periplasm] | several | - | - | -
8OH_EFV_GLCtex: 8-hydroxy-Efavirenz Glucuronide diffusion extracellular to periplasm | 8-hydroxy-Efavirenz Glucuronide [extracellular space] <=> 8-hydroxy-Efavirenz Glucuronide [periplasm] | several | - | - | -
8OH_EFV_GLCt2pp: Glucuronate transport in via proton symport 8-hydroxy-Efavirenz Glucuronide, periplasmatic | 8-hydroxy-Efavirenz Glucuronide [periplasm] + H+ [periplasm] => 8-hydroxy-Efavirenz Glucuronide [cytosol] + H+ [cytosol] | several | - | - | -
8OH_EFVtepp: beta-glucuronidase reaction product export 8-hydroxy-Efavirenz, periplasmatic | 8-hydroxy-Efavirenz [cytosol] => 8-hydroxy-Efavirenz [periplasm] | several | - | - | -
8OH_EFVtex: 8-hydroxy-Efavirenz diffusion extracellular to periplasm | 8-hydroxy-Efavirenz [extracellular space] <=> 8-hydroxy-Efavirenz [periplasm] | several | - | - | -
AC5ASAppp: N-Acetyl-5-Aminosalicylic Acid permease, periplasmatic | N-Acetyl-5-Aminosalicylic Acid [cytosol] <=> N-Acetyl-5-Aminosalicylic Acid [periplasm] | several | - | - | -
AC5ASAtex: N-Acetyl-5-Aminosalicylic Acid diffusion extracellular to periplasm | N-Acetyl-5-Aminosalicylic Acid [extracellular space] <=> N-Acetyl-5-Aminosalicylic Acid [periplasm] | several | - | - | -
ACACtex: acetoacetate diffusion extracellular to periplasm | Acetoacetate [extracellular space] <=> Acetoacetate [periplasm] | several | - | - | -
ACACt2pp: Acetoacetate Transport via Proton Symport, periplasmatic | Acetoacetate [periplasm] + H+ [periplasm] <=> Acetoacetate [cytosol] + H+ [cytosol] | several | - | - | -
ACALDtex: acetaldehyde diffusion extracellular to periplasm | Acetaldehyde [extracellular space] <=> Acetaldehyde [periplasm] | several | - | - | -
ACALDtpp: Acetaldehyde Reversible Transport, periplasmatic | Acetaldehyde [periplasm] <=> Acetaldehyde [cytosol] | several | - | - | -
ACGAMtex: N-acetyl-D-glucosamine diffusion extracellular to periplasm | N-acetyl-D-glucosamine [extracellular space] <=> N-acetyl-D-glucosamine [periplasm] | several | - | - | -
ACGAptspp: N-Acetyl-D-glucosamine transport via PEP:Pyr PTS, periplasmatic | N-acetyl-D-glucosamine [periplasm] + Phosphoenolpyruvate [cytosol] => N-acetyl-D-glucosamine 6-phosphate(2-) [cytosol] + Pyruvate [cytosol] | several | - | - | -
ACISNZDppp: N-Acetylisoniazid permease, periplasmatic | N-Acetylisoniazid [cytosol] <=> N-Acetylisoniazid [periplasm] | several | - | - | -
ACISNZDtex: N-Acetylisoniazid diffusion extracellular to periplasm | N-Acetylisoniazid [extracellular space] <=> N-Acetylisoniazid [periplasm] | several | - | - | -
ACMPGLUtex: Acetaminophen glucuronide diffusion extracellular to periplasm | Acetaminophen glucuronide [extracellular space] <=> Acetaminophen glucuronide [periplasm] | several | - | - | -
ACMPGLUt2pp: Glucuronate transport in via proton symport Acetaminophen glucuronide, periplasmatic | Acetaminophen glucuronide [periplasm] + H+ [periplasm] => Acetaminophen glucuronide [cytosol] + H+ [cytosol] | several | - | - | -
ACMP_GLCtex: Acetaminophen Glucuronide diffusion extracellular to periplasm | Acetaminophen Glucuronide [extracellular space] <=> Acetaminophen Glucuronide [periplasm] | several | - | - | -
ACMP_GLCt2pp: Glucuronate transport in via proton symport Acetaminophen Glucuronide, periplasmatic | Acetaminophen Glucuronide [periplasm] + H+ [periplasm] => Acetaminophen Glucuronide [cytosol] + H+ [cytosol] | several | - | - | -
ACMPtepp: beta-glucuronidase reaction product export Acetaminophen, periplasmatic | acetaminophen/ paracetamol [cytosol] => acetaminophen/ paracetamol [periplasm] | several | - | - | -
ACMPtex: acetaminophen/ paracetamol diffusion extracellular to periplasm | acetaminophen/ paracetamol [extracellular space] <=> acetaminophen/ paracetamol [periplasm] | several | - | - | -
AC_AMN_B_GLY_GLCtex: Acetyl 4-Aminobenzoylglycine Glucuronide diffusion extracellular to periplasm | Acetyl 4-Aminobenzoylglycine Glucuronide [extracellular space] <=> Acetyl 4-Aminobenzoylglycine Glucuronide [periplasm] | several | - | - | -
AC_AMN_B_GLY_GLCt2pp: Glucuronate transport in via proton symport Acetyl 4-Aminobenzoylglycine Glucuronide, periplasmatic | Acetyl 4-Aminobenzoylglycine Glucuronide [periplasm] + H+ [periplasm] => Acetyl 4-Aminobenzoylglycine Glucuronide [cytosol] + H+ [cytosol] | several | - | - | -
AC_AMN_B_GLYtepp: beta-glucuronidase reaction product export Acetyl 4-Aminobenzoylglycine, periplasmatic | Acetyl 4-Aminobenzoylglycine [cytosol] => Acetyl 4-Aminobenzoylglycine [periplasm] | several | - | - | -
AC_AMN_B_GLYtex: Acetyl 4-Aminobenzoylglycine diffusion extracellular to periplasm | Acetyl 4-Aminobenzoylglycine [extracellular space] <=> Acetyl 4-Aminobenzoylglycine [periplasm] | several | - | - | -
ACtex: acetate diffusion extracellular to periplasm | Acetate [extracellular space] <=> Acetate [periplasm] | several | - | - | -